1841867.273 (emmamglass/ProbioticsAndWomensHealth): One carbon pool by folate
Organism: Merdimmobilis hominis
17 reactions and 13 genes.
The model file names no subsystems; reactions are grouped by the subsystem or pathway that their identifiers have in BiGG, VMH, KEGG or MetaCyc, so a group may be only a fragment of its pathway.
Gene identifiers with a prefix, such as anr:Ana3638_14160, appear to be sequence matches in KEGG and can belong to other species.

- 5-Formyltetrahydrofolate + H+ => 5-10-Methenyltetrahydrofolate + H2O in the cytosol. RXN-6321 (EC 2.1.2.10), encoded by anr:Ana3638_14160.
- N-Formyl-GAR + 2 H+ + Tetrahydrofolate <=> GAR + H2O + 5-10-Methenyltetrahydrofolate in the cytosol. N2-Formyl-N1-(5-phospho-D-ribosyl)glycinamide formyltransferase (EC 2.1.2.2), encoded by rbp:B6259_08335.
- 5-Formiminotetrahydrofolate + 2 H+ <=> NH3 + 5-10-Methenyltetrahydrofolate in the cytosol. 5-Formiminotetrahydrofolate ammonia-lyase (cyclizing) (EC 4.3.1.4), encoded by ttr:Tter_0694.
- H+ + 10-Formyltetrahydrofolate <=> H2O + 5-10-Methenyltetrahydrofolate in the cytosol. Methenyltetrahydrofolate Cyclohydrolase (EC 3.5.4.9), encoded by fpr:FP2_09690.
- NADPH + 5-10-Methenyltetrahydrofolate <=> NADP + 5-10-Methylenetetrahydrofolate in the cytosol. Methylenetetrahydrofolate Dehydrogenase (Nadp+) (EC 1.5.1.5), encoded by fpr:FP2_09690.
- NADH + H+ + 5-10-Methylenetetrahydrofolate <=> NAD + 5-Methyltetrahydrofolate in the cytosol. 5-Methyltetrahydrofolate:Nad+ Oxidoreductase (EC 1.5.1.20), encoded by bbar:RHAL1_02630.
- NADPH + H+ + 5-10-Methylenetetrahydrofolate <=> NADP + 5-Methyltetrahydrofolate in the cytosol. 5,10-methylenetetrahydrofolate reductase (FADH)-(NADP) (EC 1.5.1.20), encoded by bbar:RHAL1_02630.
- ATP + 5-Formyltetrahydrofolate => ADP + Phosphate + 5-10-Methenyltetrahydrofolate in the cytosol. 5-Formyltetrahydrofolate Cyclo-Ligase (EC 6.3.3.2), encoded by rbp:B6259_02900 or rum:CK1_06990.
- L-Glutamate + 5-Formyltetrahydrofolate => N-Formyl-L-glutamate + H+ + Tetrahydrofolate in the cytosol. 5-Formyltetrahydrofolate:L-glutamate N-formiminotransferase (EC 2.1.2.5), encoded by ttr:Tter_0694.
- L-Methionyl-tRNA + 10-Formyltetrahydrofolate <=> N-Formylmethionyl-tRNA + H+ + Tetrahydrofolate in the cytosol. 10-Formyltetrahydrofolate:L-methionyl-tRNA N-formyltransferase (EC 2.1.2.9), encoded by rus:RBI_I01007 or tmr:Tmar_0918.
- ATP + Formate + Tetrahydrofolate <=> ADP + Phosphate + 10-Formyltetrahydrofolate in the cytosol. Formate--Tetrahydrofolate Ligase (EC 6.3.4.3), encoded by amij:EQM06_03640 or asac:ATHSA_0965 or ruj:E5Z56_09575.
- Folate + 2 NADPH + 2 H+ <=> 2 NADP + Tetrahydrofolate in the cytosol. 5,6,7,8-Tetrahydrofolate:Nadp+ Oxidoreductase (EC 1.5.1.3), encoded by tpt:Tpet_1150.
- NADP + Tetrahydrofolate <=> NADPH + H+ + Dihydrofolate in the cytosol. 5,6,7,8-tetrahydrofolate:NADP+ oxidoreductase (EC 1.5.1.3), encoded by tpt:Tpet_1150.
- Dihydrofolate + NAD <=> NADH + H+ + Folate in the cytosol. Dihydrofolate:NAD+ oxidoreductase (EC 1.5.1.3), encoded by tpt:Tpet_1150.
- 2 NAD + Tetrahydrofolate <=> 2 NADH + 2 H+ + Folate in the cytosol. 5,6,7,8-Tetrahydrofolate:NAD+ oxidoreductase (EC 1.5.1.3), encoded by tpt:Tpet_1150.
- NADP + Dihydrofolate <=> NADPH + H+ + Folate in the cytosol. Dihydrofolate:NADP+ oxidoreductase (EC 1.5.1.3), encoded by tpt:Tpet_1150.
- NADH + H+ + Dihydrofolate <=> NAD + Tetrahydrofolate in the cytosol. 5,6,7,8-Tetrahydrofolate:NAD+ oxidoreductase (EC 1.5.1.3), encoded by tpt:Tpet_1150.

Genes: rus:RBI_I01007, tmr:Tmar_0918, anr:Ana3638_14160, rbp:B6259_02900, rum:CK1_06990, amij:EQM06_03640, asac:ATHSA_0965, ruj:E5Z56_09575, tpt:Tpet_1150, rbp:B6259_08335, ttr:Tter_0694, bbar:RHAL1_02630, fpr:FP2_09690